Valine, leucine, and isoleucine metabolism in Bacillus subtilis subsp. subtilis str. 168
Subsystem of Mergem of Model Exported from COBRA Toolbox translated to bigg (mergem v1.1.0) (felipeg210303/Bacillus_GEMs_Paper), a genome-scale metabolic model of Bacillus subtilis subsp. subtilis str. 168. It holds 6 reactions and 8 genes.
The model file names no subsystems; reactions are grouped by the subsystem or pathway that their identifiers have in BiGG, VMH, KEGG or MetaCyc, so a group may be only a fragment of its pathway.

1. 2 aceto 2 hydroxybutanoate synthase, EC 2.2.1.6
   2_Oxobutanoate + H + Pyruvate -> S 2 Aceto 2 hydroxybutanoate + CO2  (cytoplasm)
   Genes: alsS or (ilvB and ilvH)

2. ketol acid reductoisomerase 2 Acetolactate, EC 1.1.1.86
   S 2 Aceto 2 hydroxybutanoate + H + Nicotinamide adenine dinucleotide phosphate reduced <-> R 2 3 Dihydroxy 3 methylpentanoate + NADP+  (cytoplasm)
   Genes: ilvC

3. isoleucine transaminase, EC 2.6.1.42
   2_Oxoglutarate + L_Isoleucine <-> S 3 Methyl 2 oxopentanoate + L_Glutamate  (cytoplasm)
   Genes: ilvE or ilvK

4. 3 isopropylmalate dehydrogenase, EC 1.1.1.85
   3 Carboxy 2 hydroxy 4 methylpentanoate + NAD+ -> 3 Carboxy 4 methyl 2 oxopentanoate + H + Nicotinamide adenine dinucleotide reduced  (cytoplasm)
   Genes: leuB

5. L leucine dehydrogenase, EC 1.4.1.9
   H2O + L_Leucine + NAD+ <-> 4 Methyl 2 oxopentanoate + H + Nicotinamide adenine dinucleotide reduced + Ammonium  (cytoplasm)
   Genes: bcd

6. valine dehydrogenase, EC 1.4.1.23, 1.4.1.9
   H2O + NAD+ + L_Valine <-> 3 Methyl 2 oxobutanoate + H + Nicotinamide adenine dinucleotide reduced + Ammonium  (cytoplasm)
   Genes: bcd

Genes: alsS, ilvB, ilvH, ilvE, ilvK, leuB, ilvC, bcd